Fatty Acid Degradation in an organism or community that the file does not name
Subsystem of SRR9222407.asm1 (Gibbons-Lab/2021_microbiome_course_data), a genome-scale metabolic model of an organism or community that the file does not name. It holds 6 reactions and 12 genes.
The model file names no subsystems; reactions are grouped by the subsystem or pathway that their identifiers have in BiGG, VMH, KEGG or MetaCyc, so a group may be only a fragment of its pathway.

1. Acyl-CoA dehydrogenase (butanoyl-CoA) (ACOAD1), EC 1.3.1.44, 1.3.1.9, 1.3.99.2
   Crotonoyl-CoA + H+ + Nicotinamide adenine dinucleotide - reduced → Butanoyl-CoA + Nicotinamide adenine dinucleotide  (cytosol)
   Genes: k141_22_12

2. Acyl-CoA dehydrogenase (hexanoyl-CoA) (ACOAD2), EC 1.3.1.44
   H+ + Trans-Hex-2-enoyl-CoA + Nicotinamide adenine dinucleotide - reduced ⇌ Hexanoyl-CoA (n-C6:0CoA) + Nicotinamide adenine dinucleotide  (cytosol)
   Genes: k141_22_12

3. Acyl-CoA dehydrogenase (octanoyl-CoA) (ACOAD3), EC 1.3.99.3
   Nicotinamide adenine dinucleotide + Octanoyl-CoA (n-C8:0CoA) ⇌ H+ + Nicotinamide adenine dinucleotide - reduced + Trans-Oct-2-enoyl-CoA  (cytosol)
   Genes: k141_22_12

4. Fatty acid  CoA ligase  tetradecanoate (FACOAL140)
   ATP + Coenzyme A + Tetradecanoate (n-C14:0) → AMP + Diphosphate + Tetradecanoyl-CoA (n-C14:0CoA)  (cytosol)
   Genes: k141_1830_1 or k141_1857_2 or k141_2134_4 or k141_2199_21 or k141_2591_49 or k141_282_3 or k141_2860_3 or k141_3119_11 or k141_319_10 or k141_822_2

5. Acyl-CoA dehydrogenase (tetradecanoyl-CoA) (ACOAD6), EC 1.3.99.3
   Nicotinamide adenine dinucleotide + Tetradecanoyl-CoA (n-C14:0CoA) ⇌ H+ + Nicotinamide adenine dinucleotide - reduced + Trans-Tetradec-2-enoyl-CoA  (cytosol)
   Genes: k141_22_12

6. HBCH
   (S)-3-Hydroxybutanoyl-CoA + 4 H+ → Crotonyl-CoA + H2O  (cytosol)
   Genes: k141_1780_19

Genes: k141_22_12, k141_1830_1, k141_1857_2, k141_2134_4, k141_2199_21, k141_2591_49, k141_282_3, k141_2860_3, k141_3119_11, k141_319_10, k141_822_2, k141_1780_19